Nucleotide salvage pathway in Staphylococcus aureus M1257
Subsystem of AGORA2 Staphylococcus aureus M1257, a genome-scale metabolic model of Staphylococcus aureus M1257, version 2.01. It holds 4 reactions and 4 genes.

1. Adenine Phosphoribosyltransferase, EC 2.4.2.7, 2.4.2.8
   Adenine + 5-Phospho-alpha-D-ribose 1-diphosphate -> AMP + Diphosphate  (cytosol)
   Genes: U7I_RS11615
   Rhea 16612; KEGG R00190; MetaNetX MNXR95482

2. Guanine Phosphoribosyltransferase, EC 2.4.2.22, 2.4.2.7, 2.4.2.8
   Guanine + 5-Phospho-alpha-D-ribose 1-diphosphate -> GMP + Diphosphate  (cytosol)
   Genes: U7I_RS06110
   Rhea 25427; KEGG R01229; MetaNetX MNXR100409

3. Hypoxanthine Phosphoribosyltransferase (Hypoxanthine), EC 2.4.2.8
   Hypoxanthine + 5-Phospho-alpha-D-ribose 1-diphosphate -> IMP + Diphosphate  (cytosol)
   Genes: U7I_RS06110
   Rhea 17976; KEGG R01132; MetaNetX MNXR100752

4. uracil phosphoribosyltransferase, EC 2.4.2.9
   5-Phospho-alpha-D-ribose 1-diphosphate + uracil -> Diphosphate + UMP  (cytosol)
   Genes: (U7I_RS14065 or U7I_RS09475) and U7I_RS09475
   KEGG R00966; MetaNetX MNXR105142

Genes: U7I_RS11615, U7I_RS06110, U7I_RS14065, U7I_RS09475